A KEGG organism pathway
Organism: Hydrogenophaga sp. PBC (Prokaryotes > Bacteria > Betaproteobacteria > Hydrogenophaga)
The steps and any description are KEGG's general ones. This genome's genes are matched to them by orthology.

## Reaction sequence 1
(1) L-Glutamate => L-Glutamyl 5-phosphate. ATP + L-Glutamate <=> ADP + L-Glutamyl 5-phosphate (R00239, EC 2.7.2.11). Catalysed by glutamate 5-kinase: Q5W_02480.
(2) L-Glutamyl 5-phosphate => L-Glutamate 5-semialdehyde. L-Glutamate 5-semialdehyde + Orthophosphate + NADP+ <=> L-Glutamyl 5-phosphate + NADPH + H+ (R03313, EC 1.2.1.41). Catalysed by glutamate-5-semialdehyde dehydrogenase: Q5W_24510.
(3) L-Glutamate 5-semialdehyde <=> (S)-1-Pyrroline-5-carboxylate. L-Glutamate 5-semialdehyde <=> (S)-1-Pyrroline-5-carboxylate + H2O (R03314). Non-enzymatic.
(4) (S)-1-Pyrroline-5-carboxylate <=> L-Proline. L-Proline + NADP+ <=> (S)-1-Pyrroline-5-carboxylate + NADPH + H+ (R01251, EC 1.5.1.2). Catalysed by pyrroline-5-carboxylate reductase: Q5W_18475.

## Reaction sequence 2
(1) L-Proline => (S)-1-Pyrroline-5-carboxylate. L-Proline + Quinone <=> (S)-1-Pyrroline-5-carboxylate + Hydroquinone (R01253, EC 1.5.5.2). Catalysed by RHH-type transcriptional regulator, proline utilization regulon repressor / proline dehydrogenase / delta 1-pyrroline-5-carboxylate dehydrogenase: Q5W_18665, Q5W_16925.
(2) (S)-1-Pyrroline-5-carboxylate <=> L-Glutamate 5-semialdehyde. L-Glutamate 5-semialdehyde <=> (S)-1-Pyrroline-5-carboxylate + H2O (R03314). Non-enzymatic.
(3) L-Glutamate 5-semialdehyde => L-Glutamate. L-Glutamate 5-semialdehyde + NADP+ + H2O <=> L-Glutamate + NADPH + H+ (R13148, EC 1.2.1.88). Catalysed by 1-pyrroline-5-carboxylate dehydrogenase: Q5W_16925; RHH-type transcriptional regulator, proline utilization regulon repressor / proline dehydrogenase / delta 1-pyrroline-5-carboxylate dehydrogenase: Q5W_18665, Q5W_16925.

## Reaction sequence 3 (genes listed for only part of it)
(1) L-Arginine => Agmatine. L-Arginine <=> Agmatine + CO2 (R00566, EC 4.1.1.19). Catalysed by arginine decarboxylase: Q5W_23240.
(2) Agmatine => Putrescine. Agmatine + H2O <=> Putrescine + Urea (R01157, EC 3.5.3.11). Catalysed by agmatinase: Q5W_22360.
(3) New starting compound: S-Adenosyl-L-methionine => S-Adenosylmethioninamine. Reaction R00178. No gene is listed for this step.
(4) S-Adenosylmethioninamine + Putrescine => Spermidine. Reaction R01920. No gene is listed for this step.

## Further reactions
* N4-Acetylaminobutanal => 4-Acetamidobutanoate. N4-Acetylaminobutanal + NAD+ + H2O <=> 4-Acetamidobutanoate + NADH + H+ (R05050, EC 1.2.1.3). Catalysed by aldehyde dehydrogenase (NAD+): Q5W_08060.
* gamma-L-Glutamylputrescine => gamma-Glutamyl-gamma-aminobutyraldehyde. gamma-L-Glutamylputrescine + H2O + Oxygen <=> gamma-Glutamyl-gamma-aminobutyraldehyde + Ammonia + Hydrogen peroxide (R07415, EC 1.4.3.-). Catalysed by gamma-glutamylputrescine oxidase: Q5W_22355.
* (S)-1-Pyrroline-5-carboxylate <=> L-Proline. L-Proline + NAD+ <=> (S)-1-Pyrroline-5-carboxylate + NADH + H+ (R01248, EC 1.5.1.2). Catalysed by pyrroline-5-carboxylate reductase: Q5W_18475.
* L-Arginine => L-Ornithine. L-Arginine + H2O <=> L-Ornithine + Urea (R00551, EC 3.5.3.1). Catalysed by arginase: Q5W_17265.
* 4-Guanidinobutanamide => 4-Guanidinobutanoate. 4-Guanidinobutanamide + H2O <=> 4-Guanidinobutanoate + Ammonia (R03180, EC 3.5.1.4). Catalysed by amidase: Q5W_18970, amiE (Q5W_21995), Q5W_22830.
* 4-Guanidinobutanal => 4-Guanidinobutanoate. 4-Guanidinobutanal + NAD+ + H2O <=> 4-Guanidinobutanoate + NADH + H+ (R03177, EC 1.2.1.54). Catalysed by 4-guanidinobutyraldehyde dehydrogenase / NAD-dependent aldehyde dehydrogenase: Q5W_22305.
* 4-Aminobutyraldehyde => 4-Aminobutanoate. 4-Aminobutyraldehyde + NADP+ + H2O <=> 4-Aminobutanoate + NADPH + H+ (R01986, EC 1.2.1.3). Catalysed by aldehyde dehydrogenase (NAD+): Q5W_08060.
* 4-Aminobutyraldehyde => 4-Aminobutanoate. 4-Aminobutyraldehyde + NAD+ + H2O <=> 4-Aminobutanoate + NADH + H+ (R02549, EC 1.2.1.19, 1.2.1.3, 1.2.1.-). Catalysed by aldehyde dehydrogenase (NAD+): Q5W_08060; aminobutyraldehyde dehydrogenase: Q5W_03780; 4-guanidinobutyraldehyde dehydrogenase / NAD-dependent aldehyde dehydrogenase: Q5W_22305.
* Putrescine => 4-Aminobutyraldehyde. Putrescine + Pyruvate <=> 4-Aminobutyraldehyde + L-Alanine (R08714, EC 2.6.1.113). Catalysed by putrescine---pyruvate transaminase: Q5W_22335.
* Creatinine <=> Creatine. Creatinine + H2O <=> Creatine (R01884, EC 3.5.2.10). Catalysed by creatinine amidohydrolase: Q5W_20855, Q5W_20465.
* Creatinine => N-Methylhydantoin. Creatinine + H2O <=> N-Methylhydantoin + Ammonia (R02922, EC 3.5.4.21). Catalysed by cytosine/creatinine deaminase: Q5W_20850.
* N-Methylhydantoin <=> N-Carbamoylsarcosine. ATP + N-Methylhydantoin + 2 H2O <=> ADP + Orthophosphate + N-Carbamoylsarcosine (R03187, EC 3.5.2.14). Catalysed by N-methylhydantoinase A: Q5W_20815; N-methylhydantoinase B: Q5W_20820.
* L-Glutamate 5-semialdehyde => L-Glutamate. L-Glutamate 5-semialdehyde + NAD+ + H2O <=> L-Glutamate + NADH + H+ (R00245, EC 1.2.1.88). Catalysed by 1-pyrroline-5-carboxylate dehydrogenase: Q5W_16925; RHH-type transcriptional regulator, proline utilization regulon repressor / proline dehydrogenase / delta 1-pyrroline-5-carboxylate dehydrogenase: Q5W_18665, Q5W_16925.
* (S)-1-Pyrroline-5-carboxylate => L-Glutamate. (S)-1-Pyrroline-5-carboxylate + NAD+ + 2 H2O <=> L-Glutamate + NADH + H+ (R00707, EC 1.2.1.88). Catalysed by 1-pyrroline-5-carboxylate dehydrogenase: Q5W_16925; RHH-type transcriptional regulator, proline utilization regulon repressor / proline dehydrogenase / delta 1-pyrroline-5-carboxylate dehydrogenase: Q5W_18665, Q5W_16925.
* L-Proline => Hydroxyproline. L-Proline + 2-Oxoglutarate + Oxygen <=> Hydroxyproline + Succinate + CO2 (R01252, EC 1.14.11.2). Catalysed by prolyl 4-hydroxylase: Q5W_15775.
* L-1-Pyrroline-3-hydroxy-5-carboxylate => Hydroxyproline. Hydroxyproline + NAD+ <=> L-1-Pyrroline-3-hydroxy-5-carboxylate + NADH + H+ (R03291, EC 1.5.1.2). Catalysed by pyrroline-5-carboxylate reductase: Q5W_18475.
* L-1-Pyrroline-3-hydroxy-5-carboxylate => Hydroxyproline. Hydroxyproline + NADP+ <=> L-1-Pyrroline-3-hydroxy-5-carboxylate + NADPH + H+ (R03293, EC 1.5.1.2). Catalysed by pyrroline-5-carboxylate reductase: Q5W_18475.
* L-4-Hydroxyglutamate semialdehyde => L-erythro-4-Hydroxyglutamate. L-erythro-4-Hydroxyglutamate + NADH + H+ <=> L-4-Hydroxyglutamate semialdehyde + NAD+ + H2O (R05051, EC 1.2.1.88). Catalysed by 1-pyrroline-5-carboxylate dehydrogenase: Q5W_16925; RHH-type transcriptional regulator, proline utilization regulon repressor / proline dehydrogenase / delta 1-pyrroline-5-carboxylate dehydrogenase: Q5W_18665, Q5W_16925.
* L-erythro-4-Hydroxyglutamate => (4R)-4-Hydroxy-2-oxoglutarate. D-Aspartate + (4R)-4-Hydroxy-2-oxoglutarate <=> Oxaloacetate + L-erythro-4-Hydroxyglutamate (R05053, EC 2.6.1.21). Catalysed by D-alanine transaminase: Q5W_24955.
* L-1-Pyrroline-3-hydroxy-5-carboxylate => L-erythro-4-Hydroxyglutamate. L-1-Pyrroline-3-hydroxy-5-carboxylate + NAD+ + 2 H2O <=> L-erythro-4-Hydroxyglutamate + NADH + H+ (R04444, EC 1.2.1.88). Catalysed by 1-pyrroline-5-carboxylate dehydrogenase: Q5W_16925; RHH-type transcriptional regulator, proline utilization regulon repressor / proline dehydrogenase / delta 1-pyrroline-5-carboxylate dehydrogenase: Q5W_18665, Q5W_16925.
* L-1-Pyrroline-3-hydroxy-5-carboxylate => L-erythro-4-Hydroxyglutamate. L-1-Pyrroline-3-hydroxy-5-carboxylate + NADP+ + 2 H2O <=> L-erythro-4-Hydroxyglutamate + NADPH + H+ (R04445, EC 1.2.1.88). Catalysed by 1-pyrroline-5-carboxylate dehydrogenase: Q5W_16925; RHH-type transcriptional regulator, proline utilization regulon repressor / proline dehydrogenase / delta 1-pyrroline-5-carboxylate dehydrogenase: Q5W_18665, Q5W_16925.
* 1-Pyrroline-2-carboxylate => L-Proline. L-Proline + NAD+ <=> 1-Pyrroline-2-carboxylate + NADH + H+ (R01246, EC 1.5.1.1). Catalysed by 1-piperideine-2-carboxylate/1-pyrroline-2-carboxylate reductase [NAD(P)H]: Q5W_19710.
* 1-Pyrroline-2-carboxylate => L-Proline. L-Proline + NADP+ <=> 1-Pyrroline-2-carboxylate + NADPH + H+ (R01249, EC 1.5.1.1). Catalysed by 1-piperideine-2-carboxylate/1-pyrroline-2-carboxylate reductase [NAD(P)H]: Q5W_19710.

## Compounds on the reference map, across all species
Peptide; S-Adenosyl-L-methionine; Pyruvate; L-Glutamate; Glyoxylate; L-Arginine; L-Ornithine; Urea; Putrescine; L-Proline; Agmatine; Sarcosine; p-Coumaroyl-CoA; Creatine; Spermidine; 4-Aminobutanoate; Feruloyl-CoA; 5-Aminopentanoate; N-Carbamoylputrescine; L-Aspartate 4-semialdehyde; Nitric oxide; 4-Aminobutyraldehyde; Guanidinoacetate; Spermine; D-Proline; Creatinine; Homocarnosine; 1,3-Diaminopropane; 4-Guanidinobutanoate; N-Carbamoylsarcosine; 5-Amino-2-oxopentanoic acid; S-Adenosylmethioninamine; Hydroxyproline; L-Glutamate 5-semialdehyde; N-Acetyl-L-glutamate 5-semialdehyde; Nopaline; Phosphocreatine; N-Methylhydantoin; 4-Guanidinobutanal; N-Acetylputrescine; 4-Acetamidobutanoate; 4-Guanidinobutanamide; Phosphoguanidinoacetate; L-Glutamyl 5-phosphate; N2-Succinyl-L-arginine; Norspermidine; N2-Succinyl-L-ornithine; 1-Pyrroline-2-carboxylate; 5-Guanidino-2-oxopentanoate; (S)-1-Pyrroline-5-carboxylate; Octopine; L-1-Pyrroline-3-hydroxy-5-carboxylate; trans-3-Hydroxy-L-proline; N-Succinyl-L-glutamate; N-Succinyl-L-glutamate 5-semialdehyde; N(omega)-Hydroxyarginine; N4-Acetylaminobutanal; L-4-Hydroxyglutamate semialdehyde; L-Arginine phosphate; (4R)-4-Hydroxy-2-oxoglutarate; L-erythro-4-Hydroxyglutamate; Feruloylputrescine; gamma-L-Glutamylputrescine; gamma-Glutamyl-gamma-aminobutyraldehyde; 4-(L-gamma-Glutamylamino)butanoate; Carboxyspermidine; Carboxynorspermidine; p-Coumaroylputrescine; cis-3-Hydroxy-L-proline

This pathway is Arginine and proline metabolism - Hydrogenophaga sp. PBC.
KEGG pathway hyb00330
Class: Metabolism > Amino acid metabolism

## Modules complete in this genome
* Proline biosynthesis, glutamate => proline (M00015)
* Proline degradation, proline => glutamate (M00970)

## Related pathways
* Citrate cycle (TCA cycle); Arginine biosynthesis; Alanine, aspartate and glutamate metabolism; Glycine, serine and threonine metabolism; Cysteine and methionine metabolism; Lysine degradation; beta-Alanine metabolism; D-Amino acid metabolism; Glutathione metabolism; Glyoxylate and dicarboxylate metabolism; Butanoate metabolism; Pantothenate and CoA biosynthesis
